Transport in an organism or community that the file does not name (part 1 of 2)
Subsystem of SRR9220488.asm1 (Gibbons-Lab/2021_microbiome_course_data), a genome-scale metabolic model of an organism or community that the file does not name. It holds 236 reactions and 291 genes.
The model file names no subsystems; reactions are grouped by the subsystem or pathway that their identifiers have in BiGG, VMH, KEGG or MetaCyc, so a group may be only a fragment of its pathway.

1. 2  hydroxymethyl phenol transport inout via proton symport
   2 Hydroxymethyl phenol [extracellular space] + H+ [extracellular space] <-> 2 Hydroxymethyl phenol [cytosol] + H+ [cytosol]

2. 3 methylbutanoic acid transport H symport
   3 methylbutanoic acid [cytosol] + H+ [cytosol] <-> 3 methylbutanoic acid [extracellular space] + H+ [extracellular space]

3. 4-hydroxy-L-threonine transport
   4-Hydroxy-L-threonine [extracellular space] <-> 4-Hydroxy-L-threonine [periplasm]
   Genes: k141_241_101 or k141_393_4 or k141_475_165 or k141_644_9

4. N-Acetyl-D-glucosamine transport via PEP:Pyr PTS
   N-Acetyl-D-glucosamine [extracellular space] + Phosphoenolpyruvate [cytosol] -> N-Acetyl-D-glucosamine 6-phosphate [cytosol] + Pyruvate [cytosol]
   Genes: k141_406_145 or k141_86_56 or (k141_406_145 and k141_591_20) or (k141_406_145 and k141_591_20 and k141_654_55)

5. Galactose transport via PTS
   D-Galactose [extracellular space] + Phosphoenolpyruvate [cytosol] <-> D-Galactose 6-phosphate [cytosol] + Pyruvate [cytosol]
   Genes: k141_381_150 and k141_406_145 and k141_554_162

6. Lactose transport via PEP:Pyr PTS
   Lactose [extracellular space] + Phosphoenolpyruvate [cytosol] <-> Lactose-6-phosphate [cytosol] + Pyruvate [cytosol]
   Genes: k141_381_150 and k141_554_162

7. Adenosine transport in via proton symport
   Adenosine [extracellular space] + H+ [extracellular space] -> Adenosine [cytosol] + H+ [cytosol]
   Genes: k141_475_115

8. Dipeptide transport via ABC system ala-gln
   Ala-Gln [extracellular space] + ATP [cytosol] + H2O [cytosol] -> ADP [cytosol] + Ala-Gln [cytosol] + H+ [cytosol] + Phosphate [cytosol]
   Genes: k141_381_80

9. Dipeptide transport via ABC system ala-gly
   L-alanylglycine [extracellular space] + ATP [cytosol] + H2O [cytosol] -> ADP [cytosol] + L-alanylglycine [cytosol] + H+ [cytosol] + Phosphate [cytosol]
   Genes: k141_381_80

10. Dipeptide transport via ABC system ala-his
   Ala-His [extracellular space] + ATP [cytosol] + H2O [cytosol] -> ADP [cytosol] + Ala-His [cytosol] + H+ [cytosol] + Phosphate [cytosol]
   Genes: k141_381_80

11. Dipeptide transport via ABC system ala-leu
   Ala-Leu [extracellular space] + ATP [cytosol] + H2O [cytosol] -> ADP [cytosol] + Ala-Leu [cytosol] + H+ [cytosol] + Phosphate [cytosol]
   Genes: k141_381_80

12. Dipeptide transport via ABC system ala-thr
   Ala-L-Thr-L [extracellular space] + ATP [cytosol] + H2O [cytosol] -> ADP [cytosol] + Ala-L-Thr-L [cytosol] + H+ [cytosol] + Phosphate [cytosol]
   Genes: k141_381_80

13. L-alanine transport via ABC system
   L-Alanine [extracellular space] + ATP [cytosol] + H2O [cytosol] -> ADP [cytosol] + L-Alanine [cytosol] + H+ [cytosol] + Phosphate [cytosol]
   Genes: k141_393_172 or k141_510_3 or k141_83_14 or k141_83_15 or (k141_230_118 and k141_230_119 and k141_230_120 and k141_230_121)

14. D-Allose transport (transport mechanism unknown - evidence from biolog data)
   D-Allose [extracellular space] <-> D-Allose [cytosol]

15. Arbutin transport via PEPPyr PTS
   Arbutin [extracellular space] + Phosphoenolpyruvate [cytosol] -> Arbutin 6-phosphate [cytosol] + Pyruvate [cytosol]
   Genes: k141_406_145 or (k141_406_145 and k141_86_56)

16. L-arabinose transport via proton symport
   L-Arabinose [extracellular space] + H+ [extracellular space] -> L-Arabinose [cytosol] + H+ [cytosol]
   Genes: k141_409_107 or k141_559_6

17. L-ascorbate transport via PEP:Pyr PTS
   L-Ascorbate [extracellular space] + Phosphoenolpyruvate [cytosol] -> L-ascorbate-6-phosphate [cytosol] + Pyruvate [cytosol]
   Genes: k141_267_57 and k141_406_145

18. L asparagine reversible transport via proton symport
   L-Asparagine [extracellular space] + H+ [extracellular space] -> L-Asparagine [cytosol] + H+ [cytosol]
   Genes: k141_203_3 or k141_267_5 or k141_475_107

19. Arsenite transport via diffusion (extracellular to cytoplasm)
   Arsenite [cytosol] <-> Arsenite [extracellular space]
   Genes: k141_380_27

20. Arsenate transporter
   Arsenate [cytosol] -> Arsenate [extracellular space]
   Genes: k141_380_27

21. L-aspartate transport via ABC system, EC 3.6.3.21
   L-Aspartate [extracellular space] + ATP [cytosol] + H2O [cytosol] -> ADP [cytosol] + L-Aspartate [cytosol] + H+ [cytosol] + Phosphate [cytosol]
   Genes: k141_393_172 or k141_510_3 or k141_83_14 or k141_83_15 or (k141_83_14 and k141_83_15) or (k141_591_33 and k141_591_34 and k141_591_35 and k141_591_36)

22. L aspartate reversible transport via proton symport
   L-Aspartate [extracellular space] + H+ [extracellular space] -> L-Aspartate [cytosol] + H+ [cytosol]
   Genes: k141_203_3 or k141_267_5 or k141_409_61 or k141_475_107 or k141_559_10

23. Beta Alanine transport in via proton symport
   Beta-Alanine [extracellular space] + H+ [extracellular space] -> Beta-Alanine [cytosol] + H+ [cytosol]
   Genes: k141_86_10

24. Butanesulfonate transport via ABC system
   ATP [cytosol] + Butanesulfonate [extracellular space] + H2O [cytosol] -> ADP [cytosol] + Butanesulfonate [cytosol] + H+ [cytosol] + Phosphate [cytosol]
   Genes: k141_241_6 and k141_78_93

25. Calcium efflux  via ABC system, EC 3.6.3.8
   ATP [cytosol] + Calcium [cytosol] + H2O [cytosol] -> ADP [cytosol] + Calcium [extracellular space] + H+ [cytosol] + Phosphate [cytosol]
   Genes: k141_754_51

26. Calcium transport inout via proton antiporter
   Calcium [cytosol] + H+ [extracellular space] -> Calcium [extracellular space] + H+ [cytosol]
   Genes: k141_615_56

27. Cytochrome c peroxidase
   2 Ferrocytochrome c C42H53FeN8O6S2 [cytosol] + Hydrogen peroxide [periplasm] -> 2 Ferricytochrome c C42H52FeN8O6S2 [cytosol] + 2 H2O [periplasm]
   Genes: k141_680_2

28. Cadmium transport out via ABC system, EC 3.6.3.3, 3.6.3.46
   ATP [cytosol] + Cadmium [cytosol] + H2O [cytosol] -> ADP [cytosol] + Cadmium [extracellular space] + H+ [cytosol] + Phosphate [cytosol]
   Genes: k141_230_133 or k141_470_14 or k141_573_96

29. Cellobiose transport via ATP transporter
   ATP [cytosol] + Cellobiose [extracellular space] + H2O [cytosol] -> ADP [cytosol] + Cellobiose [cytosol] + H+ [cytosol] + Phosphate [cytosol]
   Genes: k141_410_44 and k141_615_32

30. Choline sulfate transport in via ABC system
   ATP [cytosol] + Choline sulfate [extracellular space] + H2O [cytosol] -> ADP [cytosol] + Choline sulfate [cytosol] + H+ [cytosol] + Phosphate [cytosol]
   Genes: k141_475_74 and k141_475_75

31. L-carnitine transport via ABC system
   ATP [cytosol] + L-Carnitine [extracellular space] + H2O [cytosol] -> ADP [cytosol] + L-Carnitine [cytosol] + H+ [cytosol] + Phosphate [cytosol]
   Genes: k141_475_75 or (k141_475_74 and k141_475_75)

32. Chromate transport out via proton antiport
   Chromate [cytosol] + H+ [extracellular space] -> Chromate [extracellular space] + H+ [cytosol]
   Genes: k141_693_3

33. Cytosine transport in via proton symport
   Cytosine [extracellular space] + H+ [extracellular space] -> Cytosine [cytosol] + H+ [cytosol]
   Genes: k141_241_33

34. Crotonobetaine transport in via ABC system
   ATP [cytosol] + Crotonobetaine [extracellular space] + H2O [cytosol] -> ADP [cytosol] + Crotonobetaine [cytosol] + H+ [cytosol] + Phosphate [cytosol]
   Genes: k141_475_75 or (k141_475_74 and k141_475_75)

35. L-cysteine transport via ABC system, EC 3.6.3.21
   ATP [cytosol] + L-Cysteine [extracellular space] + H2O [cytosol] -> ADP [cytosol] + L-Cysteine [cytosol] + H+ [cytosol] + Phosphate [cytosol]
   Genes: k141_393_172 or k141_510_3 or k141_83_14 or k141_83_15 or (k141_406_54 and k141_83_15)

36. Cytidine transport in via proton symport
   Cytidine [extracellular space] + H+ [extracellular space] -> Cytidine [cytosol] + H+ [cytosol]
   Genes: k141_406_128 or k141_475_112 or k141_475_115

37. Major Facilitator(MFS) TCDB:2.A.1.14.6
   Chloride [extracellular space] <-> Chloride [cytosol]
   Genes: k141_450_5

38. D-alanine transport via proton symport
   D-Alanine [extracellular space] + H+ [extracellular space] -> D-Alanine [cytosol] + H+ [cytosol]
   Genes: k141_218_8 or k141_267_72 or k141_322_32

39. Dodecanoate transport via proton symport
   Dodecanoate (n-C12:0) [periplasm] + H+ [periplasm] -> Dodecanoate (n-C12:0) [cytosol] + H+ [cytosol]
   Genes: k141_406_95

40. Dihydroxyacetone transport via facilitated diffusion
   Dihydroxyacetone [extracellular space] <-> Dihydroxyacetone [cytosol]
   Genes: k141_231_79

41. Dipeptide transport via ABC system  ala asp
   Ala L asp L [extracellular space] + ATP [cytosol] + H2O [cytosol] -> ADP [cytosol] + Ala L asp L [cytosol] + H+ [cytosol] + Phosphate [cytosol]
   Genes: k141_381_80 or (k141_410_19 and k141_615_29 and k141_615_30 and k141_615_31)

42. Dipeptide transport via ABC system  gly glu
   ATP [cytosol] + Gly glu L [extracellular space] + H2O [cytosol] -> ADP [cytosol] + Gly glu L [cytosol] + H+ [cytosol] + Phosphate [cytosol]
   Genes: k141_381_80 or (k141_410_19 and k141_615_29 and k141_615_30 and k141_615_31)

43. Dipeptide transport via ABC system  met ala
   ATP [cytosol] + H2O [cytosol] + Met L ala L C8H16N2O3S [extracellular space] -> ADP [cytosol] + H+ [cytosol] + Met L ala L C8H16N2O3S [cytosol] + Phosphate [cytosol]
   Genes: k141_381_80 or (k141_410_19 and k141_615_29 and k141_615_30 and k141_615_31)

44. Dipeptide transport via ABC system  gly asp
   ATP [cytosol] + Gly asp L [extracellular space] + H2O [cytosol] -> ADP [cytosol] + Gly asp L [cytosol] + H+ [cytosol] + Phosphate [cytosol]
   Genes: k141_381_80 or (k141_410_19 and k141_615_29 and k141_615_30 and k141_615_31)

45. Dipeptide transport via ABC system  gly pro L
   ATP [cytosol] + Gly pro L C7H12N2O3 [extracellular space] + H2O [cytosol] -> ADP [cytosol] + Gly pro L C7H12N2O3 [cytosol] + H+ [cytosol] + Phosphate [cytosol]
   Genes: k141_381_80 or (k141_410_19 and k141_615_29 and k141_615_30 and k141_615_31)

46. Dipeptide transport via ABC system  cgly
   ATP [cytosol] + Cys Gly [extracellular space] + H2O [cytosol] -> ADP [cytosol] + Cys Gly [cytosol] + H+ [cytosol] + Phosphate [cytosol]
   Genes: k141_381_80 or (k141_410_19 and k141_615_29 and k141_615_30 and k141_615_31)

47. Dipeptide transport via ABC system  ala glu
   Ala L glu L [extracellular space] + ATP [cytosol] + H2O [cytosol] -> ADP [cytosol] + Ala L glu L [cytosol] + H+ [cytosol] + Phosphate [cytosol]
   Genes: k141_381_80 or (k141_410_19 and k141_615_29 and k141_615_30 and k141_615_31)

48. Dipeptide transport via ABC system  gly asn
   ATP [cytosol] + Gly asn L [extracellular space] + H2O [cytosol] -> ADP [cytosol] + Gly asn L [cytosol] + H+ [cytosol] + Phosphate [cytosol]
   Genes: k141_381_80 or (k141_410_19 and k141_615_29 and k141_615_30 and k141_615_31)

49. 5-Deoxy-D-ribose transport by diffusion
   5'-deoxyribose [cytosol] -> 5'-deoxyribose [extracellular space]

50. S-methyl-5-thio-D-ribose 1-phosphate transport via diffusion
   5-Methylthio-5-deoxy-D-ribulose 1-phosphate [cytosol] -> 5-Methylthio-5-deoxy-D-ribulose 1-phosphate [extracellular space]

51. D-serine transport via proton symport
   H+ [extracellular space] + D-Serine [extracellular space] -> H+ [cytosol] + D-Serine [cytosol]
   Genes: k141_218_8 or k141_267_72 or k141_322_32

52. 1-deoxy-d-xyluose transport
   1-deoxy-D-xylulose [extracellular space] <-> 1-deoxy-D-xylulose [periplasm]
   Genes: k141_241_101 or k141_393_4 or k141_475_165 or k141_644_9

53. Ethanolamine transport inout via proton symport
   Ethanolamine [extracellular space] + H+ [extracellular space] -> Ethanolamine [cytosol] + H+ [cytosol]
   Genes: k141_406_171

54. Ethanesulfonate transport via ABC system
   ATP [cytosol] + Ethanesulfonate [extracellular space] + H2O [cytosol] -> ADP [cytosol] + Ethanesulfonate [cytosol] + H+ [cytosol] + Phosphate [cytosol]
   Genes: k141_241_6 and k141_78_93

55. Iron (II) transport via ABC system
   ATP [cytosol] + Fe2+ [extracellular space] + H2O [cytosol] -> ADP [cytosol] + Fe2+ [cytosol] + H+ [cytosol] + Phosphate [cytosol]
   Genes: k141_230_66 or k141_378_229 or k141_719_1 or (k141_230_66 and k141_274_2) or (k141_378_231 and k141_591_90) or (k141_378_230 and k141_507_14 and k141_591_92) or (k141_378_231 and k141_591_90 and k141_591_92)

56. Iron transport from ferric-dicitrate via ABC system
   ATP [cytosol] + Fe(III)dicitrate [extracellular space] + H2O [cytosol] -> ADP [cytosol] + 2 Citrate [cytosol] + Iron (Fe3+) [cytosol] + H+ [cytosol] + Phosphate [cytosol]
   Genes: k141_378_231 and k141_591_90

57. Ferric iron uptake, plasma membrane
   Iron (Fe3+) [extracellular space] <-> Iron (Fe3+) [cytosol]
   Genes: k141_78_25 or (k141_78_24 and k141_78_25)

58. Iron (III) transport via ABC system, EC 3.6.3.30
   ATP [cytosol] + Iron (Fe3+) [extracellular space] + H2O [cytosol] -> ADP [cytosol] + Iron (Fe3+) [cytosol] + H+ [cytosol] + Phosphate [cytosol]
   Genes: k141_380_13 or k141_380_14 or k141_468_11 or k141_591_92 or k141_615_78 or (k141_380_13 and k141_380_14) or (k141_380_13 and k141_615_78) or (k141_380_14 and k141_615_79) or (k141_615_78 and k141_615_79)

59. Iron  III  dicitrate transport via ABC system
   ATP [cytosol] + 2 Citrate [extracellular space] + Iron (Fe3+) [extracellular space] + H2O [cytosol] -> ADP [cytosol] + 2 Citrate [cytosol] + Iron (Fe3+) [cytosol] + H+ [cytosol] + Phosphate [cytosol]
   Genes: k141_336_1 or k141_380_14 or k141_99_2 or (k141_380_13 and k141_380_14) or (k141_591_90 and k141_591_91) or (k141_615_78 and k141_615_79)

60. Formate transport in via proton symport
   Formate [extracellular space] + H+ [extracellular space] -> Formate [cytosol] + H+ [cytosol]
   Genes: k141_393_29 or k141_406_213

61. D-fructose transport via PEP:Pyr PTS
   D-Fructose [extracellular space] + Phosphoenolpyruvate [cytosol] -> D-Fructose 1-phosphate [cytosol] + Pyruvate [cytosol]
   Genes: k141_378_124 or k141_475_118 or (k141_378_126 and k141_554_81) or (k141_406_145 and k141_475_118) or (k141_406_145 and k141_554_81) or (k141_406_145 and k141_554_82) or (k141_406_145 and k141_554_83) or (k141_604_18 and k141_604_19) or (k141_378_126 and k141_409_120 and k141_554_81) or (k141_378_127 and k141_409_119 and k141_554_81) or (k141_378_126 and k141_409_120 and k141_554_81 and k141_554_83) or (k141_406_145 and k141_554_81 and k141_554_82 and k141_554_83)

62. D-fructose transport in via proton symport (periplasm)
   D-Fructose [periplasm] + H+ [periplasm] -> D-Fructose [cytosol] + H+ [cytosol]
   Genes: k141_409_107

63. Fumarate reversible transport via symport
   Fumarate [extracellular space] + H+ [extracellular space] -> Fumarate [cytosol] + H+ [cytosol]
   Genes: k141_393_212 or k141_680_12

64. D-galactonate transport via proton symport, reversible
   D-Galactonate [extracellular space] + H+ [extracellular space] -> D-Galactonate [cytosol] + H+ [cytosol]
   Genes: k141_267_187

65. Galactarate transport in via proton symport
   D Galactarate [extracellular space] + H+ [extracellular space] -> D Galactarate [cytosol] + H+ [cytosol]
   Genes: k141_86_131

66. Galactomannan transport via ABC system
   ATP [cytosol] + Galactomannan(n=4 repeat units mannose, alpha-1,4 man) [extracellular space] + H2O [cytosol] -> ADP [cytosol] + Galactomannan(n=4 repeat units mannose, alpha-1,4 man) [cytosol] + H+ [cytosol] + Phosphate [cytosol]
   Genes: k141_615_29 and k141_615_30 and k141_615_31 and k141_615_32 and k141_633_56

67. Galactomannan transport via ABC system
   ATP [cytosol] + Galactomannan(n=6 repeat units mannose, alpha-1,4 man) [extracellular space] + H2O [cytosol] -> ADP [cytosol] + Galactomannan(n=6 repeat units mannose, alpha-1,4 man) [cytosol] + H+ [cytosol] + Phosphate [cytosol]
   Genes: k141_615_29 and k141_615_30 and k141_615_31 and k141_615_32 and k141_633_56

68. Galactitol transport via PEP:Pyr PTS
   Galactitol [extracellular space] + Phosphoenolpyruvate [cytosol] -> Galactitol 1-phosphate [cytosol] + Pyruvate [cytosol]
   Genes: k141_406_145 or (k141_246_12 and k141_475_28) or (k141_406_145 and k141_475_27) or (k141_475_27 and k141_475_28)

69. D-galacturonate transport via proton symport, reversible
   D-Galacturonate [extracellular space] + H+ [extracellular space] -> D-Galacturonate [cytosol] + H+ [cytosol]
   Genes: k141_267_187 or k141_699_30

70. D-galactose transport via ABC system, EC 3.6.3.17
   ATP [cytosol] + D-Galactose [extracellular space] + H2O [cytosol] -> ADP [cytosol] + D-Galactose [cytosol] + H+ [cytosol] + Phosphate [cytosol]
   Genes: k141_475_101 or (k141_409_104 and k141_409_105 and k141_409_106)

71. D galactose transport in via proton symport
   D-Galactose [extracellular space] + H+ [extracellular space] -> D-Galactose [cytosol] + H+ [cytosol]
   Genes: k141_120_91 or k141_231_22 or k141_409_107 or k141_554_124 or k141_86_143 or k141_86_181

72. D-glucosamine transport via PEP:Pyr PTS
   D-Glucosamine [extracellular space] + Phosphoenolpyruvate [cytosol] -> D-Glucosamine 6-phosphate [cytosol] + Pyruvate [cytosol]
   Genes: k141_267_104 or k141_406_145 or k141_86_56 or (k141_406_145 and k141_591_20)

73. Gamma butyrobetaine transport in via ABC system
   ATP [cytosol] + Gamma-butyrobetaine [extracellular space] + H2O [cytosol] -> ADP [cytosol] + Gamma-butyrobetaine [cytosol] + H+ [cytosol] + Phosphate [cytosol]
   Genes: k141_475_74 and k141_475_75

74. Glucomannan transport via ABC system
   ATP [cytosol] + Glucomannan (n=4 repeat units, glc beta-1,4 man) [extracellular space] + H2O [cytosol] -> ADP [cytosol] + Glucomannan (n=4 repeat units, glc beta-1,4 man) [cytosol] + H+ [cytosol] + Phosphate [cytosol]
   Genes: k141_615_29 and k141_615_30 and k141_615_31 and k141_615_32 and k141_633_56

75. Glucomannan transport via ABC system
   ATP [cytosol] + Glucomannan (n=6 repeat units, glc beta-1,4 man) [extracellular space] + H2O [cytosol] -> ADP [cytosol] + Glucomannan (n=6 repeat units, glc beta-1,4 man) [cytosol] + H+ [cytosol] + Phosphate [cytosol]
   Genes: k141_615_29 and k141_615_30 and k141_615_31 and k141_615_32 and k141_633_56

76. D-gluconate transport via proton symport, reversible
   D-Gluconate [extracellular space] + H+ [extracellular space] -> D-Gluconate [cytosol] + H+ [cytosol]
   Genes: k141_230_73

77. D-glucuronate transport via proton symport, reversible
   D-Glucuronate [extracellular space] + H+ [extracellular space] -> D-Glucuronate [cytosol] + H+ [cytosol]
   Genes: k141_267_187 or k141_699_30 or k141_86_118

78. D-glucose transport via ABC system, EC 3.6.3.17
   ATP [cytosol] + D-Glucose [extracellular space] + H2O [cytosol] -> ADP [cytosol] + D-Glucose [cytosol] + H+ [cytosol] + Phosphate [cytosol]
   Genes: k141_230_114 or (k141_230_113 and k141_409_106) or (k141_230_113 and k141_230_115 and k141_409_106) or (k141_409_104 and k141_409_105 and k141_409_106)

79. D-glucose transport via PEP:Pyr PTS
   D-Glucose [extracellular space] + Phosphoenolpyruvate [cytosol] -> D-Glucose 6-phosphate [cytosol] + Pyruvate [cytosol]
   Genes: k141_86_56 or (k141_381_94 and k141_406_146) or (k141_406_145 and k141_554_81) or (k141_406_145 and k141_554_82) or (k141_406_145 and k141_554_83) or (k141_406_145 and k141_591_20) or (k141_406_145 and k141_654_55) or (k141_406_145 and k141_643_14 and k141_654_55)

80. L-glutamine transport via ABC system, EC 3.6.3.21
   ATP [cytosol] + L-Glutamine [extracellular space] + H2O [cytosol] -> ADP [cytosol] + L-Glutamine [cytosol] + H+ [cytosol] + Phosphate [cytosol]
   Genes: k141_318_9 or k141_393_172 or k141_510_3 or k141_83_14 or k141_83_15 or (k141_178_2 and k141_393_170) or (k141_393_171 and k141_393_172) or (k141_406_56 and k141_591_36) or (k141_393_172 and k141_83_15 and k141_83_17) or (k141_378_1 and k141_393_170 and k141_393_171 and k141_83_15)

81. Glucan transport via ATP transporter
   ATP [cytosol] + Beta-1,3/1,4-glucan (Barley, n=6, Glc beta1->3,4 Glc) [extracellular space] + H2O [cytosol] -> ADP [cytosol] + Beta-1,3/1,4-glucan (Barley, n=6, Glc beta1->3,4 Glc) [cytosol] + H+ [cytosol] + Phosphate [cytosol]
   Genes: k141_475_130 and k141_618_1

82. Glucan transport via ATP transporter
   ATP [cytosol] + Beta-1,3/1,4-glucan (Barley, n=4, Glc beta1->3,4 Glc) [extracellular space] + H2O [cytosol] -> ADP [cytosol] + Beta-1,3/1,4-glucan (Barley, n=4, Glc beta1->3,4 Glc) [cytosol] + H+ [cytosol] + Phosphate [cytosol]
   Genes: k141_475_130 and k141_618_1

83. L-glutamate transport via ABC system, EC 3.6.3.21
   ATP [cytosol] + L-Glutamate [extracellular space] + H2O [cytosol] -> ADP [cytosol] + L-Glutamate [cytosol] + H+ [cytosol] + Phosphate [cytosol]
   Genes: k141_393_172 or k141_510_3 or k141_83_14 or k141_83_15 or (k141_393_171 and k141_393_172) or (k141_83_14 and k141_83_15) or (k141_591_33 and k141_591_34 and k141_591_35 and k141_591_36)

84. L glutamate transport via proton symport  reversible
   L-Glutamate [extracellular space] + H+ [extracellular space] -> L-Glutamate [cytosol] + H+ [cytosol]
   Genes: k141_409_61 or k141_475_107 or k141_554_124 or k141_559_10

85. Na+/glutamate symport
   L-Glutamate [extracellular space] + Sodium [extracellular space] -> L-Glutamate [cytosol] + Sodium [cytosol]
   Genes: k141_409_61 or k141_554_169 or k141_559_10 or k141_730_29

86. Glycerol 3 phosphate transport in via proton symport
   Glycerol 3-phosphate [extracellular space] + H+ [extracellular space] -> Glycerol 3-phosphate [cytosol] + H+ [cytosol]
   Genes: k141_45_12

87. Glycine betaine transport via ABC system
   ATP [cytosol] + Glycine betaine [extracellular space] + H2O [cytosol] -> ADP [cytosol] + Glycine betaine [cytosol] + H+ [cytosol] + Phosphate [cytosol]
   Genes: k141_475_75 or (k141_242_2 and k141_242_3) or (k141_475_74 and k141_475_75) or (k141_242_2 and k141_242_3 and k141_242_4) or (k141_242_2 and k141_475_75 and k141_475_76)

88. Glycine betaine transport via proton symport, reversible
   Glycine betaine [extracellular space] + H+ [extracellular space] -> Glycine betaine [cytosol] + H+ [cytosol]
   Genes: k141_241_57

89. Sn-Glycerol 3-phosphate transport via ABC system, EC 3.6.3.20
   ATP [cytosol] + Glycerol 3-phosphate [extracellular space] + H2O [cytosol] -> ADP [cytosol] + Glycerol 3-phosphate [cytosol] + H+ [cytosol] + Phosphate [cytosol]
   Genes: (k141_230_113 and k141_230_114) or (k141_230_115 and k141_230_116)

90. Glycerol-3-phosphate : phosphate antiporter
   Glycerol 3-phosphate [extracellular space] + Phosphate [cytosol] -> Glycerol 3-phosphate [cytosol] + Phosphate [extracellular space]
   Genes: k141_299_34 or k141_299_8 or k141_45_12

91. Gly-Cys ABC transporters
   ATP [cytosol] + Gly-Cys [extracellular space] + H2O [cytosol] -> ADP [cytosol] + Gly-Cys [cytosol] + Phosphate [cytosol]
   Genes: k141_381_80

92. Dipeptide transport via ABC system gly-gln
   ATP [cytosol] + Gly-Gln [extracellular space] + H2O [cytosol] -> ADP [cytosol] + Gly-Gln [cytosol] + H+ [cytosol] + Phosphate [cytosol]
   Genes: k141_381_80

93. Tripeptide transport
   ATP [cytosol] + Glycine-glycine-glutamine tripeptide [extracellular space] + H2O [cytosol] -> ADP [cytosol] + Glycine-glycine-glutamine tripeptide [cytosol] + H+ [cytosol] + Phosphate [cytosol]
   Genes: k141_381_80

94. Gly-Leu ABC transporters
   ATP [cytosol] + Gly-Leu [extracellular space] + H2O [cytosol] -> ADP [cytosol] + Gly-Leu [cytosol] + Phosphate [cytosol]
   Genes: k141_381_80

95. Dipeptide transport via ABC system gly-met
   ATP [cytosol] + Gly-Met [extracellular space] + H2O [cytosol] -> ADP [cytosol] + Gly-Met [cytosol] + H+ [cytosol] + Phosphate [cytosol]
   Genes: k141_381_80

96. Gly-Phe ABC transporters
   ATP [cytosol] + Gly-Phe [extracellular space] + H2O [cytosol] -> ADP [cytosol] + Gly-Phe [cytosol] + Phosphate [cytosol]
   Genes: k141_381_80

97. Gly-Try ABC transporters
   ATP [cytosol] + Gly-Tyr [extracellular space] + H2O [cytosol] -> ADP [cytosol] + Gly-Tyr [cytosol] + Phosphate [cytosol]
   Genes: k141_381_80

98. Glycine transport via ABC system
   ATP [cytosol] + Glycine [periplasm] + H2O [cytosol] -> ADP [cytosol] + Glycine [cytosol] + H+ [cytosol] + Phosphate [cytosol]
   Genes: (k141_230_118 and k141_230_119 and k141_230_120 and k141_241_43) or (k141_378_1 and k141_378_2 and k141_378_3 and k141_378_4)

99. Glutathione transport
   ATP [cytosol] + Reduced glutathione [extracellular space] + H2O [cytosol] -> ADP [cytosol] + Reduced glutathione [cytosol] + H+ [cytosol] + Phosphate [cytosol]
   Genes: (k141_393_149 and k141_615_30) or (k141_406_54 and k141_83_15) or (k141_83_14 and k141_83_15) or (k141_230_142 and k141_393_149 and k141_410_43 and k141_410_44) or (k141_230_142 and k141_393_149 and k141_410_43 and k141_475_130) or (k141_393_146 and k141_393_149 and k141_410_43 and k141_410_44) or (k141_393_146 and k141_393_149 and k141_410_43 and k141_475_130) or (k141_393_149 and k141_410_43 and k141_410_44 and k141_410_45) or (k141_393_149 and k141_410_43 and k141_410_45 and k141_475_130)

100. H2s transport (diffusion)
   Hydrogen sulfide [cytosol] <-> Hydrogen sulfide [extracellular space]
   Genes: none (spontaneous)

101. Bicarbonate transport via ABC
   ATP [cytosol] + H2O [cytosol] + Bicarbonate [extracellular space] -> ADP [cytosol] + H+ [cytosol] + Bicarbonate [cytosol] + Phosphate [cytosol]
   Genes: k141_393_161

102. Hexadecanoate transport via proton symport
   H+ [periplasm] + Hexadecanoate (n-C16:0) [periplasm] -> H+ [cytosol] + Hexadecanoate (n-C16:0) [cytosol]
   Genes: k141_406_92

103. Heme transport via ABC system, EC 3.6.3.41
   ATP [cytosol] + H2O [cytosol] + Protoheme [extracellular space] -> ADP [cytosol] + H+ [cytosol] + Protoheme [cytosol] + Phosphate [cytosol]
   Genes: k141_475_150 or (k141_378_230 and k141_507_14)

104. Hexanesulfonate transport via ABC system
   ATP [cytosol] + H2O [cytosol] + Hexanesulfonate [extracellular space] -> ADP [cytosol] + H+ [cytosol] + Hexanesulfonate [cytosol] + Phosphate [cytosol]
   Genes: k141_241_6 and k141_78_93

105. Mercury transport
   Mercury charged 2 [extracellular space] <-> Mercury charged 2 [cytosol]

106. L-histidine transport via ABC system, EC 3.6.3.21
   ATP [cytosol] + H2O [cytosol] + L-Histidine [extracellular space] -> ADP [cytosol] + H+ [cytosol] + L-Histidine [cytosol] + Phosphate [cytosol]
   Genes: k141_393_172 or k141_406_54 or k141_406_55 or k141_406_56 or k141_406_58 or k141_510_3 or k141_83_14 or k141_83_15

107. L histidine reversible transport via proton symport
   H+ [extracellular space] + L-Histidine [extracellular space] -> H+ [cytosol] + L-Histidine [cytosol]
   Genes: k141_475_107

108. Hydroxymethl pyrimidine phosphate ABC transport
   4-Amino-5-hydroxymethyl-2-methylpyrimidine [extracellular space] + ATP [cytosol] + H2O [cytosol] -> 4-Amino-5-hydroxymethyl-2-methylpyrimidine [cytosol] + ADP [cytosol] + H+ [cytosol] + Phosphate [cytosol]
   Genes: k141_393_161 or k141_693_6

109. Ydroxyphenylacetate transport in via proton symporter
   4-Hydroxyphenylacetate [extracellular space] + H+ [extracellular space] -> 4-Hydroxyphenylacetate [cytosol] + H+ [cytosol]
   Genes: k141_267_178

110. Hydroquinone transport inout via proton symport
   H+ [extracellular space] + Hydroquinone [extracellular space] <-> H+ [cytosol] + Hydroquinone [cytosol]

111. L-isoleucine transport via ABC system
   ATP [cytosol] + H2O [cytosol] + L-Isoleucine [extracellular space] -> ADP [cytosol] + H+ [cytosol] + L-Isoleucine [cytosol] + Phosphate [cytosol]
   Genes: k141_393_172 or k141_510_3 or k141_83_14 or k141_83_15 or (k141_230_118 and k141_230_119 and k141_230_120 and k141_230_121)

112. L isoleucine reversible transport via proton symport
   H+ [extracellular space] + L-Isoleucine [extracellular space] -> H+ [cytosol] + L-Isoleucine [cytosol]
   Genes: k141_573_9

113. Inositol transport in via ABC transport
   ATP [cytosol] + H2O [cytosol] + Myo-Inositol [extracellular space] -> ADP [cytosol] + H+ [cytosol] + Myo-Inositol [cytosol] + Phosphate [cytosol]
   Genes: k141_230_113

114. Inositol transport in via proton symport
   H+ [extracellular space] + Myo-Inositol [extracellular space] -> H+ [cytosol] + Myo-Inositol [cytosol]
   Genes: k141_120_91 or k141_23_6 or k141_695_28 or k141_86_181

115. Inosine transport in via proton symport
   H+ [extracellular space] + Inosine [extracellular space] -> H+ [cytosol] + Inosine [cytosol]
   Genes: k141_406_128

116. Isethionate transport via ABC system
   ATP [cytosol] + H2O [cytosol] + Isethionate [extracellular space] -> ADP [cytosol] + H+ [cytosol] + Isethionate [cytosol] + Phosphate [cytosol]
   Genes: k141_241_6 and k141_78_93

117. Lactose transport via ABC system (import)
   ATP [cytosol] + H2O [cytosol] + Lactose [extracellular space] -> ADP [cytosol] + H+ [cytosol] + Lactose [cytosol] + Phosphate [cytosol]
   Genes: k141_230_114 or k141_410_44 or (k141_230_114 and k141_230_115)

118. L-leucine transport via ABC system
   ATP [cytosol] + H2O [cytosol] + L-Leucine [extracellular space] -> ADP [cytosol] + H+ [cytosol] + L-Leucine [cytosol] + Phosphate [cytosol]
   Genes: k141_393_172 or k141_510_3 or k141_83_14 or k141_83_15 or (k141_230_118 and k141_230_119 and k141_230_120 and k141_230_121)

119. L-leucine transport in via sodium symport
   L-Leucine [periplasm] + Sodium [periplasm] <-> L-Leucine [cytosol] + Sodium [cytosol]
   Genes: k141_573_9

120. L leucine reversible transport via proton symport
   H+ [extracellular space] + L-Leucine [extracellular space] -> H+ [cytosol] + L-Leucine [cytosol]
   Genes: k141_573_9 or k141_750_4